One subsystem of model_modified (SysBioChalmers/EnzymeConstrained_humanModels), a genome-scale metabolic model of Homo sapiens: 3 reactions and 1 gene.

1. HMR_8613
   2 aquacob(III)alamin + H+ + NADH -> 2 cob(II)alamin + 2 H2O + NAD+  (cytosol)

2. HMR_8615, EC 2.5.1.17
   ATP + cob(II)alamin + H+ <-> cob(I)alamin + triphosphate  (mitochondria)
   Genes: MMAB

3. HMR_8616, EC 2.5.1.17
   ATP + cob(I)alamin + H+ <-> cobamide-coenzyme + triphosphate  (mitochondria)
   Genes: MMAB

Subsystem: Vitamin B12 metabolism